One subsystem of AGORA2 Helicobacter pylori GAM105Ai, a genome-scale metabolic model of Helicobacter pylori GAM105Ai, version 2.01: 12 reactions and 13 genes.
Reactions are grouped by the subsystem they have in other AGORA2 strains.

- D-Erythrose 4-phosphate + H2O + NAD+ <=> 4-Phospho-D-erythronate + 2 H+ + NADH in the cytoplasm. Erythrose 4-phosphate dehydrogenase (EC 1.2.1.72), encoded by 1159022.3.1365.peg or 1159022.3.510.peg.
- 4-Phospho-D-erythronate + NAD+ <=> H+ + NADH + 2-Oxo-3-hydroxy-4-phosphobutanoate in the cytoplasm. Erythronate 4-phosphate (4per) dehydrogenase (EC 1.1.1.290), encoded by 1159022.3.1496_4.peg or 1159022.3.782_4.peg.
- L-glutamate + 2-Oxo-3-hydroxy-4-phosphobutanoate <=> 2-Oxoglutarate + O-Phospho-4-hydroxy-L-threonine in the cytoplasm. O-Phospho-4-hydroxy-L-threonine:2-oxoglutarate aminotransferase (EC 2.6.1.52), encoded by 1159022.3.1204.peg.
- H2O + O-Phospho-4-hydroxy-L-threonine => 4-Hydroxy-L-threonine + phosphate in the cytoplasm. 4-Hydroxy-L-threonine synthase (EC 4.2.3.1), encoded by WP_001928307.1 or HMPREF1394_RS08305.
- NAD+ + O-Phospho-4-hydroxy-L-threonine <=> 2-Amino-3-oxo-4-phosphonooxybutyrate + H+ + NADH in the cytoplasm. NAD-dependent threonine 4-phosphate dehydrogenase (EC 1.1.1.262), encoded by 1159022.3.893_6.peg.
- 2-Amino-3-oxo-4-phosphonooxybutyrate + H+ => 3-Amino-2-oxopropyl phosphate + CO2 in the cytoplasm. 4-hydroxythreonine-4-phosphate dehydrogenase (EC 1.1.1.262), encoded by HMPREF1394_RS08840 or WP_001928406.1.
- 3-Amino-2-oxopropyl phosphate + 1-deoxy-D-xylulose 5-phosphate => 2 H2O + H+ + Pyridoxine 5-phosphate + phosphate in the cytoplasm. pyridoxine 5-phosphate synthase (EC 2.6.99.2), encoded by 1159022.3.894.peg.
- NAD+ + O-Phospho-4-hydroxy-L-threonine <=> 3-Amino-2-oxopropyl phosphate + CO2 + NADH in the cytoplasm. 4-(phosphonooxy)threonine:NAD oxidoreductase, encoded by HMPREF1394_RS08840 or WP_001928406.1.
- ATP + Pyridoxamine => ADP + H+ + Pyridoxamine 5-phosphate in the cytoplasm. Pyridoxamine Kinase (EC 2.7.1.35), encoded by HMPREF1394_RS07270 or WP_000261683.1.
- ATP + Pyridoxine => ADP + H+ + Pyridoxine 5-phosphate in the cytoplasm. Pyridoxine Kinase (EC 2.7.1.35), encoded by HMPREF1394_RS07270 or WP_000261683.1.
- O2 + Pyridoxine => Hydrogen peroxide + Pyridoxal in the cytoplasm. Pyridoxine:Oxygen Oxidoreductase (Deaminating) irreversible, no gene assigned.
- ATP + Pyridoxal => ADP + H+ + Pyridoxal 5-phosphate in the cytoplasm. Pyridoxal Kinase (EC 2.7.1.35), encoded by WP_000261683.1 or HMPREF1394_RS07270.

Genes: WP_001928307.1, HMPREF1394_RS08305, HMPREF1394_RS08840, WP_001928406.1, 1159022.3.1365.peg, 1159022.3.510.peg, 1159022.3.1204.peg, 1159022.3.894.peg, 1159022.3.1496_4.peg, 1159022.3.782_4.peg, 1159022.3.893_6.peg, HMPREF1394_RS07270, WP_000261683.1

Subsystem: Vitamin B6 metabolism